Lactobacillus acidophilus CFH (Tjmoutinho/Lactobacillus): Glycolysis / Gluconeogenesis
Organism: Lactobacillus acidophilus CFH
17 reactions and 25 genes.
The model file names no subsystems; reactions are grouped by the subsystem or pathway that their identifiers have in BiGG, VMH, KEGG or MetaCyc, so a group may be only a fragment of its pathway.

1. ATP:oxaloacetate carboxy-lyase (transphosphorylating;phosphoenolpyruvate-forming), EC 4.1.1.49
   ATP + Oxaloacetate -> ADP + CO2 + Phosphoenolpyruvate  (cytosol)
   Genes: 1421011_._4_._peg_._1231

2. ITP:oxaloacetate carboxy-lyase (adding ITP; phosphoenolpyruvate-forming), EC 4.1.1.32
   Oxaloacetate + ITP <-> CO2 + Phosphoenolpyruvate + IDP  (cytosol)
   Genes: 1421011_._4_._peg_._16

3. ATP:pyruvate 2-O-phosphotransferase, EC 2.7.1.40
   ATP + Pyruvate <-> ADP + Phosphoenolpyruvate + H+  (cytosol)
   Genes: 1421011_._4_._peg_._1821

4. 2-phospho-D-glycerate hydro-lyase (phosphoenolpyruvate-forming), EC 4.2.1.11
   2-Phospho-D-glycerate <-> H2O + Phosphoenolpyruvate  (cytosol)
   Genes: 1421011_._4_._peg_._60

5. Salicin 6-phosphate glucohydrolase, EC 3.2.1.86
   H2O + Salicin-6P -> beta-D-Glucose 6-phosphate + Saligenin  (cytosol)
   Genes: (1421011_._4_._peg_._1090 or 1421011_._4_._peg_._1327 or 1421011_._4_._peg_._1350 or 1421011_._4_._peg_._1522 or 1421011_._4_._peg_._64 or 1421011_._4_._peg_._68 or 1421011_._4_._peg_._75 or 1421011_._4_._peg_._840) or (1421011_._4_._peg_._1090 or 1421011_._4_._peg_._1327 or 1421011_._4_._peg_._1350 or 1421011_._4_._peg_._1522 or 1421011_._4_._peg_._64 or 1421011_._4_._peg_._68 or 1421011_._4_._peg_._75 or 1421011_._4_._peg_._840)

6. beta-D-Glucose 6-phosphate ketol-isomerase, EC 5.3.1.9
   beta-D-Glucose 6-phosphate <-> D-fructose-6-phosphate  (cytosol)
   Genes: 1421011_._4_._peg_._800

7. alpha-D-Glucose 6-phosphate ketol-isomerase, EC 5.1.3.15, 5.3.1.9
   D-glucose-6-phosphate <-> beta-D-Glucose 6-phosphate  (cytosol)
   Genes: 1421011_._4_._peg_._800

8. D-Glyceraldehyde-3-phosphate:NAD+ oxidoreductase(phosphorylating), EC 1.2.1.12, 1.2.1.59
   NAD + Phosphate + Glyceraldehyde3-phosphate <-> NADH + H+ + 1,3-Bisphospho-D-glycerate  (cytosol)
   Genes: 1421011_._4_._peg_._1302

9. ATP:3-phospho-D-glycerate 1-phosphotransferase, EC 2.7.2.3
   ATP + 3-Phosphoglycerate <-> ADP + 1,3-Bisphospho-D-glycerate  (cytosol)
   Genes: 1421011_._4_._peg_._1304

10. GTP:oxaloacetate carboxy-lyase (adding GTP;phosphoenolpyruvate-forming), EC 4.1.1.32
   Oxaloacetate + GTP -> CO2 + GDP + Phosphoenolpyruvate  (cytosol)
   Genes: 1421011_._4_._peg_._16

11. (S)-Lactate:NAD+ oxidoreductase, EC 1.1.1.27
   NAD + L-Lactate <-> NADH + Pyruvate + H+  (cytosol)
   Genes: (1421011_._4_._peg_._1706 or 1421011_._4_._peg_._41 or 1421011_._4_._peg_._987) or (1421011_._4_._peg_._1706 or 1421011_._4_._peg_._41 or 1421011_._4_._peg_._987)

12. D-glyceraldehyde-3-phosphate aldose-ketose-isomerase, EC 5.3.1.1
   Glyceraldehyde3-phosphate <-> Glycerone-phosphate  (cytosol)
   Genes: 1421011_._4_._peg_._1305

13. Arbutin 6-phosphate glucohydrolase, EC 3.2.1.86
   H2O + Arbutin-6P -> Quinol + beta-D-Glucose 6-phosphate  (cytosol)
   Genes: (1421011_._4_._peg_._1090 or 1421011_._4_._peg_._1327 or 1421011_._4_._peg_._1350 or 1421011_._4_._peg_._1522 or 1421011_._4_._peg_._64 or 1421011_._4_._peg_._68 or 1421011_._4_._peg_._75 or 1421011_._4_._peg_._840) or (1421011_._4_._peg_._1090 or 1421011_._4_._peg_._1327 or 1421011_._4_._peg_._1350 or 1421011_._4_._peg_._1522 or 1421011_._4_._peg_._64 or 1421011_._4_._peg_._68 or 1421011_._4_._peg_._75 or 1421011_._4_._peg_._840)

14. 2-Phospho-D-glycerate 2,3-phosphomutase, EC 5.4.2.1, 5.4.2.11, 5.4.2.12
   2-Phospho-D-glycerate <-> 3-Phosphoglycerate  (cytosol)
   Genes: 1421011_._4_._peg_._1445 or 1421011_._4_._peg_._896

15. Ethanol:NAD+ oxidoreductase, EC 1.1.1.1, 1.1.1.71
   NAD + Ethanol <-> NADH + H+ + Acetaldehyde  (cytosol)
   Genes: (1421011_._4_._peg_._1236 or 1421011_._4_._peg_._407) or (1421011_._4_._peg_._1236 or 1421011_._4_._peg_._407)

16. alpha-D-Glucose 1-phosphate 1,6-phosphomutase, EC 5.4.2.2, 5.4.2.5
   Glucose-1-phosphate <-> D-glucose-6-phosphate  (cytosol)
   Genes: 1421011_._4_._peg_._1273

17. D-glucose 1-epimerase, EC 5.1.3.3
   D-Glucose <-> beta-D-Glucose  (cytosol)
   Genes: 1421011_._4_._peg_._675

Genes: 1421011_._4_._peg_._1231, 1421011_._4_._peg_._16, 1421011_._4_._peg_._1821, 1421011_._4_._peg_._1090, 1421011_._4_._peg_._1327, 1421011_._4_._peg_._1350, 1421011_._4_._peg_._1522, 1421011_._4_._peg_._64, 1421011_._4_._peg_._68, 1421011_._4_._peg_._75, 1421011_._4_._peg_._840, 1421011_._4_._peg_._1302, 1421011_._4_._peg_._800, 1421011_._4_._peg_._1706, 1421011_._4_._peg_._41, 1421011_._4_._peg_._987, 1421011_._4_._peg_._1305, 1421011_._4_._peg_._1304, 1421011_._4_._peg_._1445, 1421011_._4_._peg_._896, 1421011_._4_._peg_._1236, 1421011_._4_._peg_._407, 1421011_._4_._peg_._60, 1421011_._4_._peg_._1273, 1421011_._4_._peg_._675